# Cardiolipin Biosynthesis CL(i-12:0/i-13:0/19:0/24:0) (SMP0557342)

Organism: Bos taurus
Category: Metabolite Pathway / Metabolic
Propagated by homology from SMP0381996

## Summary
Cardiolipin (CL) is an important component of the inner mitochondrial membrane where it constitutes about 20% of the total lipid composition. It is essential for the optimal function of numerous enzymes that are involved in mitochondrial energy metabolism (Wikipedia). Cardiolipin biosynthesis occurs mainly in the mitochondria, but there also exists an alternative synthesis route for CDP-diacylglycerol that takes place in the endoplasmic reticulum. This second route may supplement this pathway. All membrane-localized enzymes are coloured dark green in the image. First, dihydroxyacetone phosphate (or glycerone phosphate) from glycolysis is used by the cytosolic enzyme glycerol-3-phosphate dehydrogenase [NAD(+)] to synthesize sn-glycerol 3-phosphate. Second, the mitochondrial outer membrane enzyme glycerol-3-phosphate acyltransferase esterifies an acyl-group to the sn-1 position of sn-glycerol 3-phosphate to form 1-acyl-sn-glycerol 3-phosphate (lysophosphatidic acid or LPA). Third, the enzyme 1-acyl-sn-glycerol-3-phosphate acyltransferase converts LPA into phosphatidic acid (PA or 1,2-diacyl-sn-glycerol 3-phosphate) by esterifying an acyl-group to the sn-2 position of the glycerol backbone. PA is then transferred to the inner mitochondrial membrane to continue cardiolipin synthesis. Fourth, magnesium-dependent phosphatidate cytidylyltransferase catalyzes the conversion of PA into CDP-diacylglycerol. Fifth, CDP-diacylglycerol--glycerol-3-phosphate 3-phosphatidyltransferase synthesizes phosphatidylglycerophosphate (PGP). Sixth, phosphatidylglycerophosphatase and protein-tyrosine phosphatase dephosphorylates PGP to form phosphatidylglycerol (PG). Last, cardiolipin synthase catalyzes the synthesis of cardiolipin by transferring a phosphatidyl group from a second CDP-diacylglycerol to PG. It requires a divalent metal cation cofactor.

## Proteins
Glycerol-3-phosphate dehydrogenase [NAD(+)], cytoplasmic (GPD1, Q5EA88); Glycerol-3-phosphate dehydrogenase [NAD(+)], cytoplasmic (GPD1, Q2HJE6); Phosphatidate cytidylyltransferase 2 (CDS2, A0JNC1); CDP-diacylglycerol--glycerol-3-phosphate 3-phosphatidyltransferase, mitochondrial (PGS1, Q2KJ28); Glycerol-3-phosphate acyltransferase; 1-Acyl-sn-glycerol-3-phosphate acyltransferase epsilon; Phosphatidylglycerophosphatase and protein-tyrosine phosphatase 1; Cardiolipin synthase

## Genes in the diagram
GPAM, AGPAT4, PTPMT1, CRLS1

## Metabolites
CDP-DG(i-12:0/i-13:0); Coenzyme A; Cytidine monophosphate; Cytidine triphosphate; Dihydroxyacetone phosphate; Glycerol 3-phosphate; Hydrogen Ion; Isododecanoyl-CoA; Isotridecanoyl-CoA; LysoPA(i-12:0/0:0); NAD; NADH; PA(i-12:0/i-13:0); PG(16:0/16:0); PGP(i-12:0/i-13:0); Phosphate; Pyrophosphate; Water

## Reactions among these elements
1. Dihydroxyacetone phosphate + NADH => Glycerol 3-phosphate + NAD; enzyme: Glycerol-3-phosphate dehydrogenase [NAD(+)], cytoplasmic (GPD1)
2. Isododecanoyl-CoA + Glycerol 3-phosphate => Coenzyme A + LysoPA(i-12:0/0:0); enzyme: Glycerol-3-phosphate acyltransferase
3. LysoPA(i-12:0/0:0) + Isotridecanoyl-CoA => PA(i-12:0/i-13:0) + Coenzyme A; enzyme: 1-Acyl-sn-glycerol-3-phosphate acyltransferase epsilon
4. Cytidine triphosphate + PA(i-12:0/i-13:0) => Pyrophosphate + CDP-DG(i-12:0/i-13:0); enzyme: Phosphatidate cytidylyltransferase 2
5. CDP-DG(i-12:0/i-13:0) + Glycerol 3-phosphate => PGP(i-12:0/i-13:0) + Cytidine monophosphate; enzyme: CDP-diacylglycerol--glycerol-3-phosphate 3-phosphatidyltransferase, mitochondrial

## References
PMID 16305752, PMID 16276094, PMID 19393038